Pyruvate metabolism in Staphylococcus sp. SM9054
Subsystem of 2807624.3 (emmamglass/PATHGENN), a genome-scale metabolic model of Staphylococcus sp. SM9054. It holds 14 reactions and 27 genes.
The model file names no subsystems; reactions are grouped by the subsystem or pathway that their identifiers have in BiGG, VMH, KEGG or MetaCyc, so a group may be only a fragment of its pathway.
Gene identifiers with a prefix, such as bpf:BpOF4_16080, appear to be sequence matches in KEGG and can belong to other species.

1. D-Lactaldehyde Dehydrogenase (rxn33207_c), EC 1.1.1.21, 1.1.1.78, 1.1.1.79
   D-Lactaldehyde + NAD <-> 2-Oxopropanal + NADH + H+  (cytosol)
   Genes: bpf:BpOF4_16080

2. (R)-S-Lactoylglutathione methylglyoxal-lyase (isomerizing) (rxn38132_c), EC 4.4.1.5
   (R)-S-Lactoylglutathione <-> GSH + 2-Oxopropanal  (cytosol)
   Genes: cohn:KCTCHS21_57290 or sam:MW1463

3. Glyoxalase Ii (rxn33079_c), EC 3.1.2.6
   (R)-S-Lactoylglutathione + H2O <-> D-Lactate + GSH + H+  (cytosol)
   Genes: fsi:Flexsi_0903 or sha:SH1371 or pnp:IJ22_35160 or tni:TVNIR_1685 or suf:SARLGA251_00660 or myg:ASO20_01050 or stha:NCTC11429_00631 or phx:KGNDJEFE_00345 or sau:SA1375 or laci:CW733_06285

4. D-Lactate Dehydrogenase (rxn34235_c), EC 1.1.1.28
   NAD + D-Lactate <-> NADH + Pyruvate + H+  (cytosol)
   Genes: sac:SACOL2535 or sam:MW2480

5. Pyruvate Formate Lyase (rxn34258_c), EC 2.3.1.54
   CoA + Pyruvate <-> Acetyl-CoA + Formate  (cytosol)
   Genes: sau:SA0218

6. Acetyl Adenylate:Coa Acetyltransferase (rxn33484_c), EC 6.2.1.1
   CoA + Acetyl adenylate <-> AMP + Acetyl-CoA + H+  (cytosol)
   Genes: sar:SAR1811 or sau:SA2402 or lok:Loa_02491

7. Acetyl-CoA:propanoate CoA-transferase (rxn00677_c), EC 2.8.3.1
   Acetyl-CoA + Propionate <-> Acetate + Propionyl-CoA  (cytosol)
   Genes: suv:SAVC_00915

8. ATP:acetate adenylyltransferase (rxn32413_c), EC 6.2.1.1
   Acetate + ATP -> Acetyl adenylate + PPi  (cytosol)
   Genes: sar:SAR1811 or sau:SA2402 or lok:Loa_02491

9. Pyruvate:oxygen 2-oxidoreductase (phosphorylating) (rxn00152_c), EC 1.2.3.3
   O2 + Phosphate + Pyruvate + H+ -> Acetylphosphate + CO2 + H2O2  (cytosol)
   Genes: sam:MW2460

10. Acylphosphatase (rxn34196_c), EC 3.6.1.7
   H2O + Acetylphosphate -> Phosphate + Acetate + H+  (cytosol)
   Genes: sau:SA1236

11. 'malic' enzyme (rxn37872_c), EC 1.1.1.38, 1.1.1.39
   NAD + L-Malate <-> NADH + CO2 + Pyruvate  (cytosol)
   Genes: sau:SA1524

12. NTP:pyruvate O2-phosphotransferase (rxn01667_c), EC 2.7.1.40
   NTP + Pyruvate <-> NDP + Phosphoenolpyruvate + H+  (cytosol)
   Genes: sau:SA1520

13. (R)-Lactate Hydro-Lyase (rxn08659_c), EC 4.2.1.130
   H2O + 2-Oxopropanal -> H+ + D-Lactate  (cytosol)
   Genes: sau:SA0509

14. (S)-Malate:(acceptor) oxidoreductase (rxn00935_c), EC 1.1.5.4
   FAD + L-Malate <-> Oxaloacetate + FADH2  (cytosol)
   Genes: sau:SA2400 or sau:SA2155